De Novo Triacylglycerol Biosynthesis TG(22:0/24:1(15Z)/22:2(13Z,16Z)) (PW171311)

Organism: Rattus norvegicus
Category: Metabolic
Propagated by homology from PW020674

Description
A triglyceride (TG, triacylglycerol, TAG, or triacylglyceride) is an ester derived from glycerol and three fatty acids. Triglycerides are the main constituents of body fat in humans and other animals, as well as vegetable fat. They are also present in the blood to enable the bidirectional transference of adipose fat and blood glucose from the liver, and are a major component of human skin oils. (Wikipedia) De novo biosynthesis of triglycerides is also known as the phosphatidic acid pathway, and it is mainly associated with the liver and adipose tissue. All membrane-localized enzymes are coloured dark green in the image. First, dihydroxyacetone phosphate (or glycerone phosphate) from glycolysis is used by the cytosolic enzyme glycerol-3-phosphate dehydrogenase [NAD(+)] to synthesize sn-glycerol 3-phosphate. Second, the mitochondrial outer membrane enzyme glycerol-3-phosphate acyltransferase esterifies an acyl-group to the sn-1 position of sn-glycerol 3-phosphate to form 1-acyl-sn-glycerol 3-phosphate (lysophosphatidic acid or LPA). The next three steps are localized to the endoplasmic reticulum membrane. The enzyme 1-acyl-sn-glycerol-3-phosphate acyltransferase converts LPA into phosphatidic acid (1,2-diacyl-sn-glycerol 3-phosphate) by esterifying an acyl-group to the sn-2 position of the glycerol backbone. Next, magnesium-dependent phosphatidate phosphatase catalyzes the conversion of phosphatidic acid into diacylglycerol. Last, the enzyme diacylglycerol O-acyltransferase synthesizes triacylglycerol from diacylglycerol and a fatty acyl-CoA.

Proteins
Glycerol-3-phosphate dehydrogenase [NAD(+)], cytoplasmic (Gpd1, Q5I0F4)

Metabolites
Coenzyme A; DG(22:0/24:1(15Z)/0:0); Dihydroxyacetone phosphate; Docosadienoyl-CoA; Docosanoyl-CoA; Glycerol 3-phosphate; Hydrogen Ion; LysoPA(22:0/0:0); NAD; NADH; Nervonoyl-CoA; PA(22:0/24:1(15Z)); Phosphate; TG(22:0/24:1(15Z)/22:2(13Z,16Z)); Water

Reactions among these elements
1. Dihydroxyacetone phosphate + NADH => Glycerol 3-phosphate + NAD; catalysed by Glycerol-3-phosphate dehydrogenase [NAD(+)], cytoplasmic
2. Docosanoyl-CoA + Glycerol 3-phosphate => Coenzyme A + LysoPA(22:0/0:0); catalysed by Glycerol-3-phosphate acyltransferase (Gpat2)
3. LysoPA(22:0/0:0) + Nervonoyl-CoA => Coenzyme A + PA(22:0/24:1(15Z)); catalysed by 1-Acyl-sn-glycerol-3-phosphate acyltransferase
4. PA(22:0/24:1(15Z)) + Water => DG(22:0/24:1(15Z)/0:0) + Phosphate; catalysed by Phosphatidate phosphatase
5. DG(22:0/24:1(15Z)/0:0) + Docosadienoyl-CoA => TG(22:0/24:1(15Z)/22:2(13Z,16Z)) + Coenzyme A; catalysed by Diacylglycerol O-acyltransferase